Path2Models BMID000000142382: Biosynthesis of ansamycins
Organism: Chlamydia trachomatis K/SotonK1
1 reaction and 1 gene.
The model assigns no subsystems; reactions are grouped by the KEGG pathway of their KEGG reaction, so a group may be only a fragment of its pathway. Arrows are two-way because the pipeline did not curate directions.

1. sedoheptulose-7-phosphate:D-glyceraldehyde-3-phosphate glycolaldehydetransferase (MNXR60191_i), EC 2.2.1.-, 2.2.1.1
   sedoheptulose 7-phosphate(2-) + 1-deoxy-1-imino-D-erythrose 4-phosphate <=> 3-amino-3-deoxy-D-fructose 6-phosphate + D-ribose 5-phosphate  (intracellular)
   Genes: SOTONK1_00802
   KEGG R06590